Transport in Rhodotorula toruloides NP11 (part 7 of 8)
Subsystem of Rhodosporidium toruloides-GEM_v1.3.0 (ranaabarghout/kinGEMs), a genome-scale metabolic model of Rhodotorula toruloides NP11. It holds 1567 reactions and 129 genes.
The model file names no subsystems; reactions are grouped by the subsystem or pathway that their identifiers have in BiGG, VMH, KEGG or MetaCyc, so a group may be only a fragment of its pathway.

1248. Zinc transporter YKE4 (r_4195)
   Zn(2+) [mitochondrion] -> Zn(2+) [vacuole]
   Genes: RHTO_01536 or RHTO_06491
   Note: Included by getModelFromHomology

1249. r_4195_reverse
   Zn(2+) [vacuole] -> Zn(2+) [mitochondrion]
   Genes: RHTO_01536 or RHTO_06491

1250. Broad-range acid phosphatase DET1 (EC 3.1.3.-) (Decreased ergosterol transport protein 1) (r_4225)
   ATP [cytoplasm] + H2O [cytoplasm] + sterols [extracellular] -> ADP [cytoplasm] + H+ [cytoplasm] + phosphate [cytoplasm] + sterols [cytoplasm]
   Genes: RHTO_00266 or RHTO_01377 or RHTO_04120
   Note: Included by getModelFromHomology

1251. r_4225_reverse
   ADP [cytoplasm] + H+ [cytoplasm] + phosphate [cytoplasm] + sterols [cytoplasm] -> ATP [cytoplasm] + H2O [cytoplasm] + sterols [extracellular]
   Genes: RHTO_00266 or RHTO_01377 or RHTO_04120

1252. Anion/proton exchange transporter GEF1 (CLC protein GEF1) (ClC-A) (ClC-Y1) (Voltage-gated chloride channel) [Cleaved into: GEF1 N-terminal; GEF1 C-terminal] (r_4263)
   chloride [Golgi] -> chloride [cytoplasm]
   Genes: RHTO_05428
   Note: Included by getModelFromHomology

1253. r_4263_reverse
   chloride [cytoplasm] -> chloride [Golgi]
   Genes: RHTO_05428

1254. Magnesium transporter MRS2, mitochondrial (RNA-splicing protein MRS2) (r_4327)
   Mg(2+) [cytoplasm] -> Mg(2+) [mitochondrion]
   Genes: RHTO_01650 or RHTO_02485
   Note: Included by getModelFromHomology

1255. r_4327_reverse
   Mg(2+) [mitochondrion] -> Mg(2+) [cytoplasm]
   Genes: RHTO_01650 or RHTO_02485

1256. Iron-sulfur clusters transporter ATM1, mitochondrial (r_4337)
   ATP [mitochondrion] + H2O [mitochondrion] + porphyrin [mitochondrion] -> ADP [mitochondrion] + H+ [mitochondrion] + phosphate [mitochondrion] + porphyrin [cytoplasm]
   Genes: RHTO_02395
   Note: Included by getModelFromHomology

1257. r_4337_reverse
   ADP [mitochondrion] + H+ [mitochondrion] + phosphate [mitochondrion] + porphyrin [cytoplasm] -> ATP [mitochondrion] + H2O [mitochondrion] + porphyrin [mitochondrion]
   Genes: RHTO_02395

1258. 1-monoglyceride (16:0) transport, ER membrane-lipid particle (t_0570)
   1-monoglyceride (16:0) [endoplasmic reticulum membrane] -> 1-monoglyceride (16:0) [lipid particle]

1259. t_0570_reverse
   1-monoglyceride (16:0) [lipid particle] -> 1-monoglyceride (16:0) [endoplasmic reticulum membrane]

1260. 1-monoglyceride (16:0) transport, ER membrane-vacuolar membrane (t_0572)
   1-monoglyceride (16:0) [endoplasmic reticulum membrane] -> 1-monoglyceride (16:0) [vacuolar membrane]

1261. t_0572_reverse
   1-monoglyceride (16:0) [vacuolar membrane] -> 1-monoglyceride (16:0) [endoplasmic reticulum membrane]

1262. 1-monoglyceride (16:0) [endoplasmic reticulum membrane] SLIME rxn (t_0857)
   1-monoglyceride (16:0) [endoplasmic reticulum membrane] -> 0.3305 1-monoglyceride backbone [lipid particle] + 0.25642 C16:0 chain [cytoplasm]

1263. 1-monoglyceride (18:0) transport, ER membrane-lipid particle (t_0571)
   1-monoglyceride (18:0) [endoplasmic reticulum membrane] -> 1-monoglyceride (18:0) [lipid particle]

1264. t_0571_reverse
   1-monoglyceride (18:0) [lipid particle] -> 1-monoglyceride (18:0) [endoplasmic reticulum membrane]

1265. 1-monoglyceride (18:0) transport, ER membrane-vacuolar membrane (t_0573)
   1-monoglyceride (18:0) [endoplasmic reticulum membrane] -> 1-monoglyceride (18:0) [vacuolar membrane]

1266. t_0573_reverse
   1-monoglyceride (18:0) [vacuolar membrane] -> 1-monoglyceride (18:0) [endoplasmic reticulum membrane]

1267. 1-monoglyceride (18:0) [endoplasmic reticulum membrane] SLIME rxn (t_0858)
   1-monoglyceride (18:0) [endoplasmic reticulum membrane] -> 0.35856 1-monoglyceride backbone [lipid particle] + 0.28448 C18:0 chain [cytoplasm]

1268. 1-phosphatidyl-1D-myo-inositol (1-16:0, 2-18:2) transport, ER membrane-cytoplasm (t_0575)
   1-phosphatidyl-1D-myo-inositol (1-16:0, 2-18:2) [endoplasmic reticulum membrane] -> 1-phosphatidyl-1D-myo-inositol (1-16:0, 2-18:2) [cytoplasm]

1269. t_0575_reverse
   1-phosphatidyl-1D-myo-inositol (1-16:0, 2-18:2) [cytoplasm] -> 1-phosphatidyl-1D-myo-inositol (1-16:0, 2-18:2) [endoplasmic reticulum membrane]

1270. 1-phosphatidyl-1D-myo-inositol (1-16:0, 2-18:2) transport, ER membrane-cell envelope (t_0581)
   1-phosphatidyl-1D-myo-inositol (1-16:0, 2-18:2) [endoplasmic reticulum membrane] -> 1-phosphatidyl-1D-myo-inositol (1-16:0, 2-18:2) [cell envelope]

1271. t_0581_reverse
   1-phosphatidyl-1D-myo-inositol (1-16:0, 2-18:2) [cell envelope] -> 1-phosphatidyl-1D-myo-inositol (1-16:0, 2-18:2) [endoplasmic reticulum membrane]

1272. 1-phosphatidyl-1D-myo-inositol (1-16:0, 2-18:2) transport, ER membrane-Golgi membrane (t_0587)
   1-phosphatidyl-1D-myo-inositol (1-16:0, 2-18:2) [endoplasmic reticulum membrane] -> 1-phosphatidyl-1D-myo-inositol (1-16:0, 2-18:2) [Golgi membrane]

1273. t_0587_reverse
   1-phosphatidyl-1D-myo-inositol (1-16:0, 2-18:2) [Golgi membrane] -> 1-phosphatidyl-1D-myo-inositol (1-16:0, 2-18:2) [endoplasmic reticulum membrane]

1274. 1-phosphatidyl-1D-myo-inositol (1-16:0, 2-18:2) transport, ER membrane-nucleus (t_0593)
   1-phosphatidyl-1D-myo-inositol (1-16:0, 2-18:2) [endoplasmic reticulum membrane] -> 1-phosphatidyl-1D-myo-inositol (1-16:0, 2-18:2) [nucleus]

1275. t_0593_reverse
   1-phosphatidyl-1D-myo-inositol (1-16:0, 2-18:2) [nucleus] -> 1-phosphatidyl-1D-myo-inositol (1-16:0, 2-18:2) [endoplasmic reticulum membrane]

1276. 1-phosphatidyl-1D-myo-inositol (1-16:0, 2-18:2) transport, ER membrane-vacuolar membrane (t_0599)
   1-phosphatidyl-1D-myo-inositol (1-16:0, 2-18:2) [endoplasmic reticulum membrane] -> 1-phosphatidyl-1D-myo-inositol (1-16:0, 2-18:2) [vacuolar membrane]

1277. t_0599_reverse
   1-phosphatidyl-1D-myo-inositol (1-16:0, 2-18:2) [vacuolar membrane] -> 1-phosphatidyl-1D-myo-inositol (1-16:0, 2-18:2) [endoplasmic reticulum membrane]

1278. 1-phosphatidyl-1D-myo-inositol (1-16:0, 2-18:2) [endoplasmic reticulum membrane] SLIME rxn (t_0817)
   1-phosphatidyl-1D-myo-inositol (1-16:0, 2-18:2) [endoplasmic reticulum membrane] -> 0.28044 C18:2 chain [cytoplasm] + 0.83504 1-phosphatidyl-1D-myo-inositol backbone [cytoplasm] + 0.25642 C16:0 chain [cytoplasm]

1279. 1-phosphatidyl-1D-myo-inositol (1-16:0, 2-18:3) transport, ER membrane-cytoplasm (t_0576)
   1-phosphatidyl-1D-myo-inositol (1-16:0, 2-18:3) [endoplasmic reticulum membrane] -> 1-phosphatidyl-1D-myo-inositol (1-16:0, 2-18:3) [cytoplasm]

1280. t_0576_reverse
   1-phosphatidyl-1D-myo-inositol (1-16:0, 2-18:3) [cytoplasm] -> 1-phosphatidyl-1D-myo-inositol (1-16:0, 2-18:3) [endoplasmic reticulum membrane]

1281. 1-phosphatidyl-1D-myo-inositol (1-16:0, 2-18:3) transport, ER membrane-cell envelope (t_0582)
   1-phosphatidyl-1D-myo-inositol (1-16:0, 2-18:3) [endoplasmic reticulum membrane] -> 1-phosphatidyl-1D-myo-inositol (1-16:0, 2-18:3) [cell envelope]

1282. t_0582_reverse
   1-phosphatidyl-1D-myo-inositol (1-16:0, 2-18:3) [cell envelope] -> 1-phosphatidyl-1D-myo-inositol (1-16:0, 2-18:3) [endoplasmic reticulum membrane]

1283. 1-phosphatidyl-1D-myo-inositol (1-16:0, 2-18:3) transport, ER membrane-Golgi membrane (t_0588)
   1-phosphatidyl-1D-myo-inositol (1-16:0, 2-18:3) [endoplasmic reticulum membrane] -> 1-phosphatidyl-1D-myo-inositol (1-16:0, 2-18:3) [Golgi membrane]

1284. t_0588_reverse
   1-phosphatidyl-1D-myo-inositol (1-16:0, 2-18:3) [Golgi membrane] -> 1-phosphatidyl-1D-myo-inositol (1-16:0, 2-18:3) [endoplasmic reticulum membrane]

1285. 1-phosphatidyl-1D-myo-inositol (1-16:0, 2-18:3) transport, ER membrane-nucleus (t_0594)
   1-phosphatidyl-1D-myo-inositol (1-16:0, 2-18:3) [endoplasmic reticulum membrane] -> 1-phosphatidyl-1D-myo-inositol (1-16:0, 2-18:3) [nucleus]

1286. t_0594_reverse
   1-phosphatidyl-1D-myo-inositol (1-16:0, 2-18:3) [nucleus] -> 1-phosphatidyl-1D-myo-inositol (1-16:0, 2-18:3) [endoplasmic reticulum membrane]

1287. 1-phosphatidyl-1D-myo-inositol (1-16:0, 2-18:3) transport, ER membrane-vacuolar membrane (t_0600)
   1-phosphatidyl-1D-myo-inositol (1-16:0, 2-18:3) [endoplasmic reticulum membrane] -> 1-phosphatidyl-1D-myo-inositol (1-16:0, 2-18:3) [vacuolar membrane]

1288. t_0600_reverse
   1-phosphatidyl-1D-myo-inositol (1-16:0, 2-18:3) [vacuolar membrane] -> 1-phosphatidyl-1D-myo-inositol (1-16:0, 2-18:3) [endoplasmic reticulum membrane]

1289. 1-phosphatidyl-1D-myo-inositol (1-16:0, 2-18:3) [endoplasmic reticulum membrane] SLIME rxn (t_0818)
   1-phosphatidyl-1D-myo-inositol (1-16:0, 2-18:3) [endoplasmic reticulum membrane] -> 0.27843 C18:3 chain [cytoplasm] + 0.83303 1-phosphatidyl-1D-myo-inositol backbone [cytoplasm] + 0.25642 C16:0 chain [cytoplasm]

1290. 1-phosphatidyl-1D-myo-inositol (1-18:0, 2-18:2) transport, ER membrane-cytoplasm (t_0578)
   1-phosphatidyl-1D-myo-inositol (1-18:0, 2-18:2) [endoplasmic reticulum membrane] -> 1-phosphatidyl-1D-myo-inositol (1-18:0, 2-18:2) [cytoplasm]

1291. t_0578_reverse
   1-phosphatidyl-1D-myo-inositol (1-18:0, 2-18:2) [cytoplasm] -> 1-phosphatidyl-1D-myo-inositol (1-18:0, 2-18:2) [endoplasmic reticulum membrane]

1292. 1-phosphatidyl-1D-myo-inositol (1-18:0, 2-18:2) transport, ER membrane-cell envelope (t_0584)
   1-phosphatidyl-1D-myo-inositol (1-18:0, 2-18:2) [endoplasmic reticulum membrane] -> 1-phosphatidyl-1D-myo-inositol (1-18:0, 2-18:2) [cell envelope]

1293. t_0584_reverse
   1-phosphatidyl-1D-myo-inositol (1-18:0, 2-18:2) [cell envelope] -> 1-phosphatidyl-1D-myo-inositol (1-18:0, 2-18:2) [endoplasmic reticulum membrane]

1294. 1-phosphatidyl-1D-myo-inositol (1-18:0, 2-18:2) transport, ER membrane-Golgi membrane (t_0590)
   1-phosphatidyl-1D-myo-inositol (1-18:0, 2-18:2) [endoplasmic reticulum membrane] -> 1-phosphatidyl-1D-myo-inositol (1-18:0, 2-18:2) [Golgi membrane]

1295. t_0590_reverse
   1-phosphatidyl-1D-myo-inositol (1-18:0, 2-18:2) [Golgi membrane] -> 1-phosphatidyl-1D-myo-inositol (1-18:0, 2-18:2) [endoplasmic reticulum membrane]

1296. 1-phosphatidyl-1D-myo-inositol (1-18:0, 2-18:2) transport, ER membrane-nucleus (t_0596)
   1-phosphatidyl-1D-myo-inositol (1-18:0, 2-18:2) [endoplasmic reticulum membrane] -> 1-phosphatidyl-1D-myo-inositol (1-18:0, 2-18:2) [nucleus]

1297. t_0596_reverse
   1-phosphatidyl-1D-myo-inositol (1-18:0, 2-18:2) [nucleus] -> 1-phosphatidyl-1D-myo-inositol (1-18:0, 2-18:2) [endoplasmic reticulum membrane]

1298. 1-phosphatidyl-1D-myo-inositol (1-18:0, 2-18:2) transport, ER membrane-vacuolar membrane (t_0602)
   1-phosphatidyl-1D-myo-inositol (1-18:0, 2-18:2) [endoplasmic reticulum membrane] -> 1-phosphatidyl-1D-myo-inositol (1-18:0, 2-18:2) [vacuolar membrane]

1299. t_0602_reverse
   1-phosphatidyl-1D-myo-inositol (1-18:0, 2-18:2) [vacuolar membrane] -> 1-phosphatidyl-1D-myo-inositol (1-18:0, 2-18:2) [endoplasmic reticulum membrane]

1300. 1-phosphatidyl-1D-myo-inositol (1-18:0, 2-18:2) [endoplasmic reticulum membrane] SLIME rxn (t_0820)
   1-phosphatidyl-1D-myo-inositol (1-18:0, 2-18:2) [endoplasmic reticulum membrane] -> 0.28044 C18:2 chain [cytoplasm] + 0.8631 1-phosphatidyl-1D-myo-inositol backbone [cytoplasm] + 0.28448 C18:0 chain [cytoplasm]

1301. 1-phosphatidyl-1D-myo-inositol (1-18:0, 2-18:3) transport, ER membrane-cytoplasm (t_0579)
   1-phosphatidyl-1D-myo-inositol (1-18:0, 2-18:3) [endoplasmic reticulum membrane] -> 1-phosphatidyl-1D-myo-inositol (1-18:0, 2-18:3) [cytoplasm]

1302. t_0579_reverse
   1-phosphatidyl-1D-myo-inositol (1-18:0, 2-18:3) [cytoplasm] -> 1-phosphatidyl-1D-myo-inositol (1-18:0, 2-18:3) [endoplasmic reticulum membrane]

1303. 1-phosphatidyl-1D-myo-inositol (1-18:0, 2-18:3) transport, ER membrane-cell envelope (t_0585)
   1-phosphatidyl-1D-myo-inositol (1-18:0, 2-18:3) [endoplasmic reticulum membrane] -> 1-phosphatidyl-1D-myo-inositol (1-18:0, 2-18:3) [cell envelope]

1304. t_0585_reverse
   1-phosphatidyl-1D-myo-inositol (1-18:0, 2-18:3) [cell envelope] -> 1-phosphatidyl-1D-myo-inositol (1-18:0, 2-18:3) [endoplasmic reticulum membrane]

1305. 1-phosphatidyl-1D-myo-inositol (1-18:0, 2-18:3) transport, ER membrane-Golgi membrane (t_0591)
   1-phosphatidyl-1D-myo-inositol (1-18:0, 2-18:3) [endoplasmic reticulum membrane] -> 1-phosphatidyl-1D-myo-inositol (1-18:0, 2-18:3) [Golgi membrane]

1306. t_0591_reverse
   1-phosphatidyl-1D-myo-inositol (1-18:0, 2-18:3) [Golgi membrane] -> 1-phosphatidyl-1D-myo-inositol (1-18:0, 2-18:3) [endoplasmic reticulum membrane]

1307. 1-phosphatidyl-1D-myo-inositol (1-18:0, 2-18:3) transport, ER membrane-nucleus (t_0597)
   1-phosphatidyl-1D-myo-inositol (1-18:0, 2-18:3) [endoplasmic reticulum membrane] -> 1-phosphatidyl-1D-myo-inositol (1-18:0, 2-18:3) [nucleus]

1308. t_0597_reverse
   1-phosphatidyl-1D-myo-inositol (1-18:0, 2-18:3) [nucleus] -> 1-phosphatidyl-1D-myo-inositol (1-18:0, 2-18:3) [endoplasmic reticulum membrane]

1309. 1-phosphatidyl-1D-myo-inositol (1-18:0, 2-18:3) transport, ER membrane-vacuolar membrane (t_0603)
   1-phosphatidyl-1D-myo-inositol (1-18:0, 2-18:3) [endoplasmic reticulum membrane] -> 1-phosphatidyl-1D-myo-inositol (1-18:0, 2-18:3) [vacuolar membrane]

1310. t_0603_reverse
   1-phosphatidyl-1D-myo-inositol (1-18:0, 2-18:3) [vacuolar membrane] -> 1-phosphatidyl-1D-myo-inositol (1-18:0, 2-18:3) [endoplasmic reticulum membrane]

1311. 1-phosphatidyl-1D-myo-inositol (1-18:0, 2-18:3) [endoplasmic reticulum membrane] SLIME rxn (t_0821)
   1-phosphatidyl-1D-myo-inositol (1-18:0, 2-18:3) [endoplasmic reticulum membrane] -> 0.27843 C18:3 chain [cytoplasm] + 0.86109 1-phosphatidyl-1D-myo-inositol backbone [cytoplasm] + 0.28448 C18:0 chain [cytoplasm]

1312. 1-phosphatidyl-1D-myo-inositol 3,5-bisphosphate (1-16:0, 2-18:2) transport, vacuolar membrane-cytoplasm (t_0605)
   1-phosphatidyl-1D-myo-inositol 3,5-bisphosphate (1-16:0, 2-18:2) [vacuolar membrane] -> 1-phosphatidyl-1D-myo-inositol 3,5-bisphosphate (1-16:0, 2-18:2) [cytoplasm]

1313. t_0605_reverse
   1-phosphatidyl-1D-myo-inositol 3,5-bisphosphate (1-16:0, 2-18:2) [cytoplasm] -> 1-phosphatidyl-1D-myo-inositol 3,5-bisphosphate (1-16:0, 2-18:2) [vacuolar membrane]

1314. 1-phosphatidyl-1D-myo-inositol 3,5-bisphosphate (1-16:0, 2-18:2) transport, vacuolar membrane-cell envelope (t_0611)
   1-phosphatidyl-1D-myo-inositol 3,5-bisphosphate (1-16:0, 2-18:2) [vacuolar membrane] -> 1-phosphatidyl-1D-myo-inositol 3,5-bisphosphate (1-16:0, 2-18:2) [cell envelope]

1315. t_0611_reverse
   1-phosphatidyl-1D-myo-inositol 3,5-bisphosphate (1-16:0, 2-18:2) [cell envelope] -> 1-phosphatidyl-1D-myo-inositol 3,5-bisphosphate (1-16:0, 2-18:2) [vacuolar membrane]

1316. 1-phosphatidyl-1D-myo-inositol 3,5-bisphosphate (1-16:0, 2-18:3) transport, vacuolar membrane-cytoplasm (t_0606)
   1-phosphatidyl-1D-myo-inositol 3,5-bisphosphate (1-16:0, 2-18:3) [vacuolar membrane] -> 1-phosphatidyl-1D-myo-inositol 3,5-bisphosphate (1-16:0, 2-18:3) [cytoplasm]

1317. t_0606_reverse
   1-phosphatidyl-1D-myo-inositol 3,5-bisphosphate (1-16:0, 2-18:3) [cytoplasm] -> 1-phosphatidyl-1D-myo-inositol 3,5-bisphosphate (1-16:0, 2-18:3) [vacuolar membrane]

1318. 1-phosphatidyl-1D-myo-inositol 3,5-bisphosphate (1-16:0, 2-18:3) transport, vacuolar membrane-cell envelope (t_0612)
   1-phosphatidyl-1D-myo-inositol 3,5-bisphosphate (1-16:0, 2-18:3) [vacuolar membrane] -> 1-phosphatidyl-1D-myo-inositol 3,5-bisphosphate (1-16:0, 2-18:3) [cell envelope]

1319. t_0612_reverse
   1-phosphatidyl-1D-myo-inositol 3,5-bisphosphate (1-16:0, 2-18:3) [cell envelope] -> 1-phosphatidyl-1D-myo-inositol 3,5-bisphosphate (1-16:0, 2-18:3) [vacuolar membrane]

1320. 1-phosphatidyl-1D-myo-inositol 3,5-bisphosphate (1-18:0, 2-18:2) transport, vacuolar membrane-cytoplasm (t_0608)
   1-phosphatidyl-1D-myo-inositol 3,5-bisphosphate (1-18:0, 2-18:2) [vacuolar membrane] -> 1-phosphatidyl-1D-myo-inositol 3,5-bisphosphate (1-18:0, 2-18:2) [cytoplasm]

1321. t_0608_reverse
   1-phosphatidyl-1D-myo-inositol 3,5-bisphosphate (1-18:0, 2-18:2) [cytoplasm] -> 1-phosphatidyl-1D-myo-inositol 3,5-bisphosphate (1-18:0, 2-18:2) [vacuolar membrane]

1322. 1-phosphatidyl-1D-myo-inositol 3,5-bisphosphate (1-18:0, 2-18:2) transport, vacuolar membrane-cell envelope (t_0614)
   1-phosphatidyl-1D-myo-inositol 3,5-bisphosphate (1-18:0, 2-18:2) [vacuolar membrane] -> 1-phosphatidyl-1D-myo-inositol 3,5-bisphosphate (1-18:0, 2-18:2) [cell envelope]

1323. t_0614_reverse
   1-phosphatidyl-1D-myo-inositol 3,5-bisphosphate (1-18:0, 2-18:2) [cell envelope] -> 1-phosphatidyl-1D-myo-inositol 3,5-bisphosphate (1-18:0, 2-18:2) [vacuolar membrane]

1324. 1-phosphatidyl-1D-myo-inositol 3,5-bisphosphate (1-18:0, 2-18:3) transport, vacuolar membrane-cytoplasm (t_0609)
   1-phosphatidyl-1D-myo-inositol 3,5-bisphosphate (1-18:0, 2-18:3) [vacuolar membrane] -> 1-phosphatidyl-1D-myo-inositol 3,5-bisphosphate (1-18:0, 2-18:3) [cytoplasm]

1325. t_0609_reverse
   1-phosphatidyl-1D-myo-inositol 3,5-bisphosphate (1-18:0, 2-18:3) [cytoplasm] -> 1-phosphatidyl-1D-myo-inositol 3,5-bisphosphate (1-18:0, 2-18:3) [vacuolar membrane]

1326. 1-phosphatidyl-1D-myo-inositol 3,5-bisphosphate (1-18:0, 2-18:3) transport, vacuolar membrane-cell envelope (t_0615)
   1-phosphatidyl-1D-myo-inositol 3,5-bisphosphate (1-18:0, 2-18:3) [vacuolar membrane] -> 1-phosphatidyl-1D-myo-inositol 3,5-bisphosphate (1-18:0, 2-18:3) [cell envelope]

1327. t_0615_reverse
   1-phosphatidyl-1D-myo-inositol 3,5-bisphosphate (1-18:0, 2-18:3) [cell envelope] -> 1-phosphatidyl-1D-myo-inositol 3,5-bisphosphate (1-18:0, 2-18:3) [vacuolar membrane]

1328. 1-phosphatidyl-1D-myo-inositol 3-phosphate (1-16:0, 2-18:2) transport, vacuolar membrane-endoplasmic reticulum membrane (t_0617)
   1-phosphatidyl-1D-myo-inositol 3-phosphate (1-16:0, 2-18:2) [vacuolar membrane] -> 1-phosphatidyl-1D-myo-inositol 3-phosphate (1-16:0, 2-18:2) [endoplasmic reticulum membrane]

1329. t_0617_reverse
   1-phosphatidyl-1D-myo-inositol 3-phosphate (1-16:0, 2-18:2) [endoplasmic reticulum membrane] -> 1-phosphatidyl-1D-myo-inositol 3-phosphate (1-16:0, 2-18:2) [vacuolar membrane]

1330. 1-phosphatidyl-1D-myo-inositol 3-phosphate (1-16:0, 2-18:2) transport, vacuolar membrane-Golgi membrane (t_0623)
   1-phosphatidyl-1D-myo-inositol 3-phosphate (1-16:0, 2-18:2) [vacuolar membrane] -> 1-phosphatidyl-1D-myo-inositol 3-phosphate (1-16:0, 2-18:2) [Golgi membrane]

1331. t_0623_reverse
   1-phosphatidyl-1D-myo-inositol 3-phosphate (1-16:0, 2-18:2) [Golgi membrane] -> 1-phosphatidyl-1D-myo-inositol 3-phosphate (1-16:0, 2-18:2) [vacuolar membrane]

1332. 1-phosphatidyl-1D-myo-inositol 3-phosphate (1-16:0, 2-18:3) transport, vacuolar membrane-endoplasmic reticulum membrane (t_0618)
   1-phosphatidyl-1D-myo-inositol 3-phosphate (1-16:0, 2-18:3) [vacuolar membrane] -> 1-phosphatidyl-1D-myo-inositol 3-phosphate (1-16:0, 2-18:3) [endoplasmic reticulum membrane]

1333. t_0618_reverse
   1-phosphatidyl-1D-myo-inositol 3-phosphate (1-16:0, 2-18:3) [endoplasmic reticulum membrane] -> 1-phosphatidyl-1D-myo-inositol 3-phosphate (1-16:0, 2-18:3) [vacuolar membrane]

1334. 1-phosphatidyl-1D-myo-inositol 3-phosphate (1-16:0, 2-18:3) transport, vacuolar membrane-Golgi membrane (t_0624)
   1-phosphatidyl-1D-myo-inositol 3-phosphate (1-16:0, 2-18:3) [vacuolar membrane] -> 1-phosphatidyl-1D-myo-inositol 3-phosphate (1-16:0, 2-18:3) [Golgi membrane]

1335. t_0624_reverse
   1-phosphatidyl-1D-myo-inositol 3-phosphate (1-16:0, 2-18:3) [Golgi membrane] -> 1-phosphatidyl-1D-myo-inositol 3-phosphate (1-16:0, 2-18:3) [vacuolar membrane]

1336. 1-phosphatidyl-1D-myo-inositol 3-phosphate (1-18:0, 2-18:2) transport, vacuolar membrane-endoplasmic reticulum membrane (t_0620)
   1-phosphatidyl-1D-myo-inositol 3-phosphate (1-18:0, 2-18:2) [vacuolar membrane] -> 1-phosphatidyl-1D-myo-inositol 3-phosphate (1-18:0, 2-18:2) [endoplasmic reticulum membrane]

1337. t_0620_reverse
   1-phosphatidyl-1D-myo-inositol 3-phosphate (1-18:0, 2-18:2) [endoplasmic reticulum membrane] -> 1-phosphatidyl-1D-myo-inositol 3-phosphate (1-18:0, 2-18:2) [vacuolar membrane]

1338. 1-phosphatidyl-1D-myo-inositol 3-phosphate (1-18:0, 2-18:2) transport, vacuolar membrane-Golgi membrane (t_0626)
   1-phosphatidyl-1D-myo-inositol 3-phosphate (1-18:0, 2-18:2) [vacuolar membrane] -> 1-phosphatidyl-1D-myo-inositol 3-phosphate (1-18:0, 2-18:2) [Golgi membrane]

1339. t_0626_reverse
   1-phosphatidyl-1D-myo-inositol 3-phosphate (1-18:0, 2-18:2) [Golgi membrane] -> 1-phosphatidyl-1D-myo-inositol 3-phosphate (1-18:0, 2-18:2) [vacuolar membrane]

1340. 1-phosphatidyl-1D-myo-inositol 3-phosphate (1-18:0, 2-18:3) transport, vacuolar membrane-endoplasmic reticulum membrane (t_0621)
   1-phosphatidyl-1D-myo-inositol 3-phosphate (1-18:0, 2-18:3) [vacuolar membrane] -> 1-phosphatidyl-1D-myo-inositol 3-phosphate (1-18:0, 2-18:3) [endoplasmic reticulum membrane]

1341. t_0621_reverse
   1-phosphatidyl-1D-myo-inositol 3-phosphate (1-18:0, 2-18:3) [endoplasmic reticulum membrane] -> 1-phosphatidyl-1D-myo-inositol 3-phosphate (1-18:0, 2-18:3) [vacuolar membrane]

1342. 1-phosphatidyl-1D-myo-inositol 3-phosphate (1-18:0, 2-18:3) transport, vacuolar membrane-Golgi membrane (t_0627)
   1-phosphatidyl-1D-myo-inositol 3-phosphate (1-18:0, 2-18:3) [vacuolar membrane] -> 1-phosphatidyl-1D-myo-inositol 3-phosphate (1-18:0, 2-18:3) [Golgi membrane]

1343. t_0627_reverse
   1-phosphatidyl-1D-myo-inositol 3-phosphate (1-18:0, 2-18:3) [Golgi membrane] -> 1-phosphatidyl-1D-myo-inositol 3-phosphate (1-18:0, 2-18:3) [vacuolar membrane]

1344. 1-phosphatidyl-1D-myo-inositol 4,5-bisphosphate (1-16:0, 2-18:1) transport, cytoplasm-cell envelope (t_0628)
   1-phosphatidyl-1D-myo-inositol 4,5-bisphosphate (1-16:0, 2-18:1) [cytoplasm] -> 1-phosphatidyl-1D-myo-inositol 4,5-bisphosphate (1-16:0, 2-18:1) [cell envelope]

1345. t_0628_reverse
   1-phosphatidyl-1D-myo-inositol 4,5-bisphosphate (1-16:0, 2-18:1) [cell envelope] -> 1-phosphatidyl-1D-myo-inositol 4,5-bisphosphate (1-16:0, 2-18:1) [cytoplasm]

1346. 1-phosphatidyl-1D-myo-inositol 4,5-bisphosphate (1-16:0, 2-18:1) transport, cytoplasm-endoplasmic reticulum membrane (t_0634)
   1-phosphatidyl-1D-myo-inositol 4,5-bisphosphate (1-16:0, 2-18:1) [cytoplasm] -> 1-phosphatidyl-1D-myo-inositol 4,5-bisphosphate (1-16:0, 2-18:1) [endoplasmic reticulum membrane]

1347. t_0634_reverse
   1-phosphatidyl-1D-myo-inositol 4,5-bisphosphate (1-16:0, 2-18:1) [endoplasmic reticulum membrane] -> 1-phosphatidyl-1D-myo-inositol 4,5-bisphosphate (1-16:0, 2-18:1) [cytoplasm]

1348. 1-phosphatidyl-1D-myo-inositol 4,5-bisphosphate (1-16:0, 2-18:1) transport, cytoplasm-nucleus (t_0640)
   1-phosphatidyl-1D-myo-inositol 4,5-bisphosphate (1-16:0, 2-18:1) [cytoplasm] -> 1-phosphatidyl-1D-myo-inositol 4,5-bisphosphate (1-16:0, 2-18:1) [nucleus]

1349. t_0640_reverse
   1-phosphatidyl-1D-myo-inositol 4,5-bisphosphate (1-16:0, 2-18:1) [nucleus] -> 1-phosphatidyl-1D-myo-inositol 4,5-bisphosphate (1-16:0, 2-18:1) [cytoplasm]

1350. 1-phosphatidyl-1D-myo-inositol 4,5-bisphosphate (1-16:0, 2-18:2) transport, cytoplasm-cell envelope (t_0629)
   1-phosphatidyl-1D-myo-inositol 4,5-bisphosphate (1-16:0, 2-18:2) [cytoplasm] -> 1-phosphatidyl-1D-myo-inositol 4,5-bisphosphate (1-16:0, 2-18:2) [cell envelope]

1351. t_0629_reverse
   1-phosphatidyl-1D-myo-inositol 4,5-bisphosphate (1-16:0, 2-18:2) [cell envelope] -> 1-phosphatidyl-1D-myo-inositol 4,5-bisphosphate (1-16:0, 2-18:2) [cytoplasm]

1352. 1-phosphatidyl-1D-myo-inositol 4,5-bisphosphate (1-16:0, 2-18:2) transport, cytoplasm-endoplasmic reticulum membrane (t_0635)
   1-phosphatidyl-1D-myo-inositol 4,5-bisphosphate (1-16:0, 2-18:2) [cytoplasm] -> 1-phosphatidyl-1D-myo-inositol 4,5-bisphosphate (1-16:0, 2-18:2) [endoplasmic reticulum membrane]

1353. t_0635_reverse
   1-phosphatidyl-1D-myo-inositol 4,5-bisphosphate (1-16:0, 2-18:2) [endoplasmic reticulum membrane] -> 1-phosphatidyl-1D-myo-inositol 4,5-bisphosphate (1-16:0, 2-18:2) [cytoplasm]

1354. 1-phosphatidyl-1D-myo-inositol 4,5-bisphosphate (1-16:0, 2-18:2) transport, cytoplasm-nucleus (t_0641)
   1-phosphatidyl-1D-myo-inositol 4,5-bisphosphate (1-16:0, 2-18:2) [cytoplasm] -> 1-phosphatidyl-1D-myo-inositol 4,5-bisphosphate (1-16:0, 2-18:2) [nucleus]

1355. t_0641_reverse
   1-phosphatidyl-1D-myo-inositol 4,5-bisphosphate (1-16:0, 2-18:2) [nucleus] -> 1-phosphatidyl-1D-myo-inositol 4,5-bisphosphate (1-16:0, 2-18:2) [cytoplasm]

1356. 1-phosphatidyl-1D-myo-inositol 4,5-bisphosphate (1-16:0, 2-18:3) transport, cytoplasm-cell envelope (t_0630)
   1-phosphatidyl-1D-myo-inositol 4,5-bisphosphate (1-16:0, 2-18:3) [cytoplasm] -> 1-phosphatidyl-1D-myo-inositol 4,5-bisphosphate (1-16:0, 2-18:3) [cell envelope]

1357. t_0630_reverse
   1-phosphatidyl-1D-myo-inositol 4,5-bisphosphate (1-16:0, 2-18:3) [cell envelope] -> 1-phosphatidyl-1D-myo-inositol 4,5-bisphosphate (1-16:0, 2-18:3) [cytoplasm]

1358. 1-phosphatidyl-1D-myo-inositol 4,5-bisphosphate (1-16:0, 2-18:3) transport, cytoplasm-endoplasmic reticulum membrane (t_0636)
   1-phosphatidyl-1D-myo-inositol 4,5-bisphosphate (1-16:0, 2-18:3) [cytoplasm] -> 1-phosphatidyl-1D-myo-inositol 4,5-bisphosphate (1-16:0, 2-18:3) [endoplasmic reticulum membrane]

1359. t_0636_reverse
   1-phosphatidyl-1D-myo-inositol 4,5-bisphosphate (1-16:0, 2-18:3) [endoplasmic reticulum membrane] -> 1-phosphatidyl-1D-myo-inositol 4,5-bisphosphate (1-16:0, 2-18:3) [cytoplasm]

1360. 1-phosphatidyl-1D-myo-inositol 4,5-bisphosphate (1-16:0, 2-18:3) transport, cytoplasm-nucleus (t_0642)
   1-phosphatidyl-1D-myo-inositol 4,5-bisphosphate (1-16:0, 2-18:3) [cytoplasm] -> 1-phosphatidyl-1D-myo-inositol 4,5-bisphosphate (1-16:0, 2-18:3) [nucleus]

1361. t_0642_reverse
   1-phosphatidyl-1D-myo-inositol 4,5-bisphosphate (1-16:0, 2-18:3) [nucleus] -> 1-phosphatidyl-1D-myo-inositol 4,5-bisphosphate (1-16:0, 2-18:3) [cytoplasm]

1362. 1-phosphatidyl-1D-myo-inositol 4,5-bisphosphate (1-18:0, 2-18:1) transport, cytoplasm-cell envelope (t_0631)
   1-phosphatidyl-1D-myo-inositol 4,5-bisphosphate (1-18:0, 2-18:1) [cytoplasm] -> 1-phosphatidyl-1D-myo-inositol 4,5-bisphosphate (1-18:0, 2-18:1) [cell envelope]

1363. t_0631_reverse
   1-phosphatidyl-1D-myo-inositol 4,5-bisphosphate (1-18:0, 2-18:1) [cell envelope] -> 1-phosphatidyl-1D-myo-inositol 4,5-bisphosphate (1-18:0, 2-18:1) [cytoplasm]

1364. 1-phosphatidyl-1D-myo-inositol 4,5-bisphosphate (1-18:0, 2-18:1) transport, cytoplasm-endoplasmic reticulum membrane (t_0637)
   1-phosphatidyl-1D-myo-inositol 4,5-bisphosphate (1-18:0, 2-18:1) [cytoplasm] -> 1-phosphatidyl-1D-myo-inositol 4,5-bisphosphate (1-18:0, 2-18:1) [endoplasmic reticulum membrane]

1365. t_0637_reverse
   1-phosphatidyl-1D-myo-inositol 4,5-bisphosphate (1-18:0, 2-18:1) [endoplasmic reticulum membrane] -> 1-phosphatidyl-1D-myo-inositol 4,5-bisphosphate (1-18:0, 2-18:1) [cytoplasm]

1366. 1-phosphatidyl-1D-myo-inositol 4,5-bisphosphate (1-18:0, 2-18:1) transport, cytoplasm-nucleus (t_0643)
   1-phosphatidyl-1D-myo-inositol 4,5-bisphosphate (1-18:0, 2-18:1) [cytoplasm] -> 1-phosphatidyl-1D-myo-inositol 4,5-bisphosphate (1-18:0, 2-18:1) [nucleus]

1367. t_0643_reverse
   1-phosphatidyl-1D-myo-inositol 4,5-bisphosphate (1-18:0, 2-18:1) [nucleus] -> 1-phosphatidyl-1D-myo-inositol 4,5-bisphosphate (1-18:0, 2-18:1) [cytoplasm]

1368. 1-phosphatidyl-1D-myo-inositol 4,5-bisphosphate (1-18:0, 2-18:2) transport, cytoplasm-cell envelope (t_0632)
   1-phosphatidyl-1D-myo-inositol 4,5-bisphosphate (1-18:0, 2-18:2) [cytoplasm] -> 1-phosphatidyl-1D-myo-inositol 4,5-bisphosphate (1-18:0, 2-18:2) [cell envelope]

1369. t_0632_reverse
   1-phosphatidyl-1D-myo-inositol 4,5-bisphosphate (1-18:0, 2-18:2) [cell envelope] -> 1-phosphatidyl-1D-myo-inositol 4,5-bisphosphate (1-18:0, 2-18:2) [cytoplasm]

1370. 1-phosphatidyl-1D-myo-inositol 4,5-bisphosphate (1-18:0, 2-18:2) transport, cytoplasm-endoplasmic reticulum membrane (t_0638)
   1-phosphatidyl-1D-myo-inositol 4,5-bisphosphate (1-18:0, 2-18:2) [cytoplasm] -> 1-phosphatidyl-1D-myo-inositol 4,5-bisphosphate (1-18:0, 2-18:2) [endoplasmic reticulum membrane]

1371. t_0638_reverse
   1-phosphatidyl-1D-myo-inositol 4,5-bisphosphate (1-18:0, 2-18:2) [endoplasmic reticulum membrane] -> 1-phosphatidyl-1D-myo-inositol 4,5-bisphosphate (1-18:0, 2-18:2) [cytoplasm]

1372. 1-phosphatidyl-1D-myo-inositol 4,5-bisphosphate (1-18:0, 2-18:2) transport, cytoplasm-nucleus (t_0644)
   1-phosphatidyl-1D-myo-inositol 4,5-bisphosphate (1-18:0, 2-18:2) [cytoplasm] -> 1-phosphatidyl-1D-myo-inositol 4,5-bisphosphate (1-18:0, 2-18:2) [nucleus]

1373. t_0644_reverse
   1-phosphatidyl-1D-myo-inositol 4,5-bisphosphate (1-18:0, 2-18:2) [nucleus] -> 1-phosphatidyl-1D-myo-inositol 4,5-bisphosphate (1-18:0, 2-18:2) [cytoplasm]

1374. 1-phosphatidyl-1D-myo-inositol 4,5-bisphosphate (1-18:0, 2-18:3) transport, cytoplasm-cell envelope (t_0633)
   1-phosphatidyl-1D-myo-inositol 4,5-bisphosphate (1-18:0, 2-18:3) [cytoplasm] -> 1-phosphatidyl-1D-myo-inositol 4,5-bisphosphate (1-18:0, 2-18:3) [cell envelope]

1375. t_0633_reverse
   1-phosphatidyl-1D-myo-inositol 4,5-bisphosphate (1-18:0, 2-18:3) [cell envelope] -> 1-phosphatidyl-1D-myo-inositol 4,5-bisphosphate (1-18:0, 2-18:3) [cytoplasm]

1376. 1-phosphatidyl-1D-myo-inositol 4,5-bisphosphate (1-18:0, 2-18:3) transport, cytoplasm-endoplasmic reticulum membrane (t_0639)
   1-phosphatidyl-1D-myo-inositol 4,5-bisphosphate (1-18:0, 2-18:3) [cytoplasm] -> 1-phosphatidyl-1D-myo-inositol 4,5-bisphosphate (1-18:0, 2-18:3) [endoplasmic reticulum membrane]

1377. t_0639_reverse
   1-phosphatidyl-1D-myo-inositol 4,5-bisphosphate (1-18:0, 2-18:3) [endoplasmic reticulum membrane] -> 1-phosphatidyl-1D-myo-inositol 4,5-bisphosphate (1-18:0, 2-18:3) [cytoplasm]

1378. 1-phosphatidyl-1D-myo-inositol 4,5-bisphosphate (1-18:0, 2-18:3) transport, cytoplasm-nucleus (t_0645)
   1-phosphatidyl-1D-myo-inositol 4,5-bisphosphate (1-18:0, 2-18:3) [cytoplasm] -> 1-phosphatidyl-1D-myo-inositol 4,5-bisphosphate (1-18:0, 2-18:3) [nucleus]

1379. t_0645_reverse
   1-phosphatidyl-1D-myo-inositol 4,5-bisphosphate (1-18:0, 2-18:3) [nucleus] -> 1-phosphatidyl-1D-myo-inositol 4,5-bisphosphate (1-18:0, 2-18:3) [cytoplasm]

1380. 1-phosphatidyl-1D-myo-inositol 4-phosphate (1-16:0, 2-18:2) transport, cell envelope-cytoplasm (t_0647)
   1-phosphatidyl-1D-myo-inositol 4-phosphate (1-16:0, 2-18:2) [cell envelope] -> 1-phosphatidyl-1D-myo-inositol 4-phosphate (1-16:0, 2-18:2) [cytoplasm]

1381. t_0647_reverse
   1-phosphatidyl-1D-myo-inositol 4-phosphate (1-16:0, 2-18:2) [cytoplasm] -> 1-phosphatidyl-1D-myo-inositol 4-phosphate (1-16:0, 2-18:2) [cell envelope]

1382. 1-phosphatidyl-1D-myo-inositol 4-phosphate (1-16:0, 2-18:2) transport, cell envelope-endoplasmic reticulum membrane (t_0653)
   1-phosphatidyl-1D-myo-inositol 4-phosphate (1-16:0, 2-18:2) [cell envelope] -> 1-phosphatidyl-1D-myo-inositol 4-phosphate (1-16:0, 2-18:2) [endoplasmic reticulum membrane]

1383. t_0653_reverse
   1-phosphatidyl-1D-myo-inositol 4-phosphate (1-16:0, 2-18:2) [endoplasmic reticulum membrane] -> 1-phosphatidyl-1D-myo-inositol 4-phosphate (1-16:0, 2-18:2) [cell envelope]

1384. 1-phosphatidyl-1D-myo-inositol 4-phosphate (1-16:0, 2-18:3) transport, cell envelope-cytoplasm (t_0648)
   1-phosphatidyl-1D-myo-inositol 4-phosphate (1-16:0, 2-18:3) [cell envelope] -> 1-phosphatidyl-1D-myo-inositol 4-phosphate (1-16:0, 2-18:3) [cytoplasm]

1385. t_0648_reverse
   1-phosphatidyl-1D-myo-inositol 4-phosphate (1-16:0, 2-18:3) [cytoplasm] -> 1-phosphatidyl-1D-myo-inositol 4-phosphate (1-16:0, 2-18:3) [cell envelope]

1386. 1-phosphatidyl-1D-myo-inositol 4-phosphate (1-16:0, 2-18:3) transport, cell envelope-endoplasmic reticulum membrane (t_0654)
   1-phosphatidyl-1D-myo-inositol 4-phosphate (1-16:0, 2-18:3) [cell envelope] -> 1-phosphatidyl-1D-myo-inositol 4-phosphate (1-16:0, 2-18:3) [endoplasmic reticulum membrane]

1387. t_0654_reverse
   1-phosphatidyl-1D-myo-inositol 4-phosphate (1-16:0, 2-18:3) [endoplasmic reticulum membrane] -> 1-phosphatidyl-1D-myo-inositol 4-phosphate (1-16:0, 2-18:3) [cell envelope]

1388. 1-phosphatidyl-1D-myo-inositol 4-phosphate (1-18:0, 2-18:2) transport, cell envelope-cytoplasm (t_0650)
   1-phosphatidyl-1D-myo-inositol 4-phosphate (1-18:0, 2-18:2) [cell envelope] -> 1-phosphatidyl-1D-myo-inositol 4-phosphate (1-18:0, 2-18:2) [cytoplasm]

1389. t_0650_reverse
   1-phosphatidyl-1D-myo-inositol 4-phosphate (1-18:0, 2-18:2) [cytoplasm] -> 1-phosphatidyl-1D-myo-inositol 4-phosphate (1-18:0, 2-18:2) [cell envelope]

1390. 1-phosphatidyl-1D-myo-inositol 4-phosphate (1-18:0, 2-18:2) transport, cell envelope-endoplasmic reticulum membrane (t_0656)
   1-phosphatidyl-1D-myo-inositol 4-phosphate (1-18:0, 2-18:2) [cell envelope] -> 1-phosphatidyl-1D-myo-inositol 4-phosphate (1-18:0, 2-18:2) [endoplasmic reticulum membrane]

1391. t_0656_reverse
   1-phosphatidyl-1D-myo-inositol 4-phosphate (1-18:0, 2-18:2) [endoplasmic reticulum membrane] -> 1-phosphatidyl-1D-myo-inositol 4-phosphate (1-18:0, 2-18:2) [cell envelope]

1392. 1-phosphatidyl-1D-myo-inositol 4-phosphate (1-18:0, 2-18:3) transport, cell envelope-cytoplasm (t_0651)
   1-phosphatidyl-1D-myo-inositol 4-phosphate (1-18:0, 2-18:3) [cell envelope] -> 1-phosphatidyl-1D-myo-inositol 4-phosphate (1-18:0, 2-18:3) [cytoplasm]

1393. t_0651_reverse
   1-phosphatidyl-1D-myo-inositol 4-phosphate (1-18:0, 2-18:3) [cytoplasm] -> 1-phosphatidyl-1D-myo-inositol 4-phosphate (1-18:0, 2-18:3) [cell envelope]

1394. 1-phosphatidyl-1D-myo-inositol 4-phosphate (1-18:0, 2-18:3) transport, cell envelope-endoplasmic reticulum membrane (t_0657)
   1-phosphatidyl-1D-myo-inositol 4-phosphate (1-18:0, 2-18:3) [cell envelope] -> 1-phosphatidyl-1D-myo-inositol 4-phosphate (1-18:0, 2-18:3) [endoplasmic reticulum membrane]

1395. t_0657_reverse
   1-phosphatidyl-1D-myo-inositol 4-phosphate (1-18:0, 2-18:3) [endoplasmic reticulum membrane] -> 1-phosphatidyl-1D-myo-inositol 4-phosphate (1-18:0, 2-18:3) [cell envelope]

1396. phosphatidate (1-16:0, 2-18:2) transport, ER membrane-cell envelope (t_0695)
   phosphatidate (1-16:0, 2-18:2) [endoplasmic reticulum membrane] -> phosphatidate (1-16:0, 2-18:2) [cell envelope]

1397. t_0695_reverse
   phosphatidate (1-16:0, 2-18:2) [cell envelope] -> phosphatidate (1-16:0, 2-18:2) [endoplasmic reticulum membrane]

1398. phosphatidate (1-16:0, 2-18:2) transport, ER membrane-Golgi membrane (t_0701)
   phosphatidate (1-16:0, 2-18:2) [endoplasmic reticulum membrane] -> phosphatidate (1-16:0, 2-18:2) [Golgi membrane]

1399. t_0701_reverse
   phosphatidate (1-16:0, 2-18:2) [Golgi membrane] -> phosphatidate (1-16:0, 2-18:2) [endoplasmic reticulum membrane]

1400. phosphatidate (1-16:0, 2-18:2) transport, ER membrane-mitochondrial membrane (t_0707)
   phosphatidate (1-16:0, 2-18:2) [endoplasmic reticulum membrane] -> phosphatidate (1-16:0, 2-18:2) [mitochondrial membrane]

1401. t_0707_reverse
   phosphatidate (1-16:0, 2-18:2) [mitochondrial membrane] -> phosphatidate (1-16:0, 2-18:2) [endoplasmic reticulum membrane]

1402. phosphatidate (1-16:0, 2-18:2) transport, ER membrane-vacuolar membrane (t_0713)
   phosphatidate (1-16:0, 2-18:2) [endoplasmic reticulum membrane] -> phosphatidate (1-16:0, 2-18:2) [vacuolar membrane]